Vitamin A metabolism in Escherichia coli MP021017 10
Subsystem of AGORA2 Escherichia coli MP021017 10, a genome-scale metabolic model of Escherichia coli MP021017 10, version 2.01. It holds 6 reactions and 11 genes.

1. Retinol Dehydrogenase (All-Trans) (RDH1), EC 1.1.1.1, 1.1.1.105
   NAD+ + All-trans-Retinol <-> H+ + NADH + All-trans-Retinal  (cytosol)
   Genes: ECMP02101710_RS16015 or ECMP02101710_RS00225 or WP_001058802.1 or ECMP02101710_RS03600 or ECMP02101710_RS12340 or WP_000855625.1 or ECMP02101710_RS20360
   Rhea 21287; KEGG R02124; MetaNetX MNXR103439

2. Retinal Dehydrogenase (RADH), EC 1.2.1.36
   H2O + NAD+ + All-trans-Retinal -> 2 H+ + NADH + all-trans-retinoate  (cytosol)
   Genes: ECMP02101710_RS15315
   Rhea 42083; KEGG R02123; MetaNetX MNXR103412

3. Retinol Isomerase (11-Cis) (RETI1), EC 5.2.1.7
   All-trans-Retinol <-> 11-cis-retinol  (cytosol)
   Genes: WP_001216325.1
   MetaNetX MNXR104002

4. Long-Chain-Alcohol O-Fatty-Acyltransferase (HMR_6671), EC 2.3.1.75, 2.3.1.76, 2.3.1.135
   Palmitoyl-CoA (n-C16:0CoA) + 11-cis-retinol <-> 11-Cis-Retinyl-Palmitate + CoA  (cytosol)
   Genes: ECMP02101710_RS10365 or WP_000086722.1
   KEGG R08381

5. Acyl-CoA:retinol O-acyltransferase (RTNLAT)
   Acyl coenzyme A + All-trans-Retinol <-> Retinyl Ester + CoA + H+  (cytosol)
   Genes: WP_000086722.1 or ECMP02101710_RS10365

6. retinal:NAD+ oxidoreductase (RTNLOR)
   9-cis-Retinal + H2O + NAD+ <-> 9-cis-retinoate + 2 H+ + NADH  (cytosol)
   Genes: ECMP02101710_RS15315

Genes: ECMP02101710_RS10365, WP_000086722.1, ECMP02101710_RS15315, ECMP02101710_RS16015, ECMP02101710_RS00225, WP_001058802.1, ECMP02101710_RS03600, ECMP02101710_RS12340, WP_000855625.1, ECMP02101710_RS20360, WP_001216325.1